Nucleotide salvage pathway in Bifidobacterium longum subsp. infantis
Subsystem of Bifidobacterium longum infantis ATCC 15697 (SysBioengLab/iLR578), a genome-scale metabolic model of Bifidobacterium longum subsp. infantis. It holds 4 reactions and 3 genes.

1. Adenine Phosphoribosyltransferase, EC 2.4.2.7, 2.4.2.8
   Adenine + 5-Phospho-alpha-D-ribose 1-diphosphate -> AMP + Diphosphate  (cytosol)
   Genes: Blon_1160

2. Guanine Phosphoribosyltransferase, EC 2.4.2.22, 2.4.2.7, 2.4.2.8
   Guanine + 5-Phospho-alpha-D-ribose 1-diphosphate -> GMP + Diphosphate  (cytosol)
   Genes: Blon_0548

3. Hypoxanthine Phosphoribosyltransferase (Hypoxanthine), EC 2.4.2.8
   Hypoxanthine + 5-Phospho-alpha-D-ribose 1-diphosphate -> IMP + Diphosphate  (cytosol)
   Genes: Blon_0548

4. uracil phosphoribosyltransferase, EC 2.4.2.9
   5-Phospho-alpha-D-ribose 1-diphosphate + uracil -> Diphosphate + UMP  (cytosol)
   Genes: Blon_2363